A KEGG organism pathway
Organism: Actinobacillus pleuropneumoniae AP76 (serotype 7) (Prokaryotes > Bacteria > other Gammaproteobacteria > Actinobacillus)
Genes are placed on KEGG's reference pathway by orthology. The organism may not use every step.

Reaction sequence 1
1) Pantothenate => D-4'-Phosphopantothenate. ATP + Pantothenate <=> ADP + D-4'-Phosphopantothenate (R03018, EC 2.7.1.33). Catalysed by type I pantothenate kinase: coaA (APP7_1573).
2) D-4'-Phosphopantothenate => (R)-4'-Phosphopantothenoyl-L-cysteine. CTP + D-4'-Phosphopantothenate + L-Cysteine <=> CMP + Diphosphate + (R)-4'-Phosphopantothenoyl-L-cysteine (R04231, EC 6.3.2.5). Catalysed by phosphopantothenoylcysteine decarboxylase / phosphopantothenate---cysteine ligase: dfp (APP7_2057).
3) (R)-4'-Phosphopantothenoyl-L-cysteine => Pantetheine 4'-phosphate. (R)-4'-Phosphopantothenoyl-L-cysteine <=> Pantetheine 4'-phosphate + CO2 (R03269, EC 4.1.1.36). Catalysed by phosphopantothenoylcysteine decarboxylase / phosphopantothenate---cysteine ligase: dfp.
4) Pantetheine 4'-phosphate <=> Dephospho-CoA. ATP + Pantetheine 4'-phosphate <=> Diphosphate + Dephospho-CoA (R03035, EC 2.7.7.3). Catalysed by pantetheine-phosphate adenylyltransferase: coaD (APP7_1191).
5) Dephospho-CoA => CoA. ATP + Dephospho-CoA <=> ADP + CoA (R00130, EC 2.7.1.24). Catalysed by dephospho-CoA kinase: coaE (APP7_0935).

Further reactions
* L-Valine <=> 3-Methyl-2-oxobutanoic acid. L-Valine + 2-Oxoglutarate <=> 3-Methyl-2-oxobutanoic acid + L-Glutamate (R01214, EC 2.6.1.42). Catalysed by branched-chain amino acid aminotransferase: ilvE (APP7_0072).
* 3-Aminopropanal => beta-Alanine. 3-Aminopropanal + NAD+ + H2O <=> beta-Alanine + NADH + H+ (R00904, EC 1.2.1.3). Catalysed by aldehyde dehydrogenase (NAD+): aldA (APP7_2098).
* Pantetheine 4'-phosphate <=> Dephospho-CoA. Dephospho-CoA + H2O <=> Pantetheine 4'-phosphate + AMP (R03036, EC 3.6.1.9). Catalysed by nucleoside triphosphate diphosphatase: mazG (APP7_0675).
* CoA + Apo-[acyl-carrier protein] => Acyl-carrier protein + Adenosine 3',5'-bisphosphate. CoA + Apo-[acyl-carrier protein] <=> Adenosine 3',5'-bisphosphate + Acyl-carrier protein (R01625, EC 2.7.8.-). Catalysed by 4'-phosphopantetheinyl transferase: APP7_2033.
* Acyl-carrier protein => Pantetheine 4'-phosphate + Apo-[acyl-carrier protein]. Acyl-carrier protein + H2O <=> Pantetheine 4'-phosphate + Apo-[acyl-carrier protein] (R01623, EC 3.1.4.14). Catalysed by acyl carrier protein phosphodiesterase: APP7_1254.
* Pyruvate => (S)-2-Acetolactate. (S)-2-Acetolactate + CO2 <=> 2 Pyruvate (R00226, EC 2.2.1.6). Catalysed by acetolactate synthase I/II/III large subunit: ilvG (APP7_0098), ilvI (APP7_0770); acetolactate synthase I/III small subunit: ilvH (APP7_0771); acetolactate synthase II small subunit: ilvM (APP7_0097).
* (S)-2-Acetolactate => (R)-2,3-Dihydroxy-3-methylbutanoate. (R)-2,3-Dihydroxy-3-methylbutanoate + NADP+ <=> (S)-2-Acetolactate + NADPH + H+ (R04439, EC 1.1.1.86). Catalysed by ketol-acid reductoisomerase: ilvC (APP7_1943), ilvC (APP7_1944).
* (R)-2,3-Dihydroxy-3-methylbutanoate => 3-Methyl-2-oxobutanoic acid. (R)-2,3-Dihydroxy-3-methylbutanoate <=> 3-Methyl-2-oxobutanoic acid + H2O (R04441, EC 4.2.1.9). Catalysed by dihydroxy-acid dehydratase: ilvD (APP7_0096).
* Pantetheine => Pantetheine 4'-phosphate. ATP + Pantetheine <=> ADP + Pantetheine 4'-phosphate (R02971, EC 2.7.1.33). Catalysed by type I pantothenate kinase: coaA.
* N-((R)-Pantothenoyl)-L-cysteine => (R)-4'-Phosphopantothenoyl-L-cysteine. ATP + N-((R)-Pantothenoyl)-L-cysteine <=> ADP + (R)-4'-Phosphopantothenoyl-L-cysteine (R04391, EC 2.7.1.33). Catalysed by type I pantothenate kinase: coaA.

Name of this pathway: Pantothenate and CoA biosynthesis - Actinobacillus pleuropneumoniae AP76 (serotype 7)
KEGG pathway apa00770
Class: Metabolism > Metabolism of cofactors and vitamins

Modules complete in this genome
* Valine/isoleucine biosynthesis, pyruvate => valine / 2-oxobutanoate => isoleucine (M00019)
* Coenzyme A biosynthesis, pantothenate => CoA (M00120)
